AGORA2 Streptococcus mutans TCI 256: genome-scale metabolic model of Streptococcus mutans TCI 256 (version 2.01)
AGORA2 reconstructs the metabolism of human-associated microbes: drafts from KBase/ModelSEED refined with the DEMETER pipeline (Heinken et al. 2023, PMID 36658342).

The model has 1386 reactions, 1343 metabolites and 816 genes. Metabolites by compartment: cytosol 1189, extracellular space 154.

Subsystems (reactions, genes):
- Exchange/demand reaction: 166, 117
- Transport, extracellular: 146, 95
- Glycerophospholipid metabolism: 129, 37
- Fatty acid synthesis: 116, 7
- Cell wall biosynthesis: 60, 33
- Nucleotide interconversion: 49, 48
- Glycolysis/gluconeogenesis: 32, 53
- Xenobiotics metabolism: 27, 17
- Valine, leucine, and isoleucine metabolism: 26, 24
- Folate metabolism: 26, 26
- Methionine and cysteine metabolism: 25, 28
- Arginine and proline metabolism: 23, 27
- Pyrimidine synthesis: 23, 30
- Starch and sucrose metabolism: 20, 12
- Ubiquinone and other terpenoid-quinone biosynthesis: 18, 0
- Peptide metabolism: 18, 3
- Purine catabolism: 17, 20
- Pyruvate metabolism: 17, 29
- Tryptophan metabolism: 15, 14
- Flavonoid, isoflavonoid, and polyphenol metabolism: 15, 13
- Histidine metabolism: 15, 26
- Aminosugar metabolism: 14, 21
- Pyrimidine catabolism: 14, 15
- Pentose phosphate pathway: 14, 19
- Fructose and mannose metabolism: 14, 23
- NAD metabolism: 14, 16
- Vitamin B12 metabolism: 13, 3
- Citric acid cycle: 13, 14
- Glycine, serine, alanine, and threonine metabolism: 13, 24
- Reactions with no subsystem: 13, 15
- Phenylalanine metabolism: 12, 20
- CoA synthesis: 11, 11
- Galactose metabolism: 11, 18
- Plant polysaccharide degradation: 11, 6
- Pentose and glucuronate interconversions: 11, 14
- Fatty acid oxidation: 11, 11
- Lysine metabolism: 11, 11
- Purine synthesis: 11, 18
- Propanoate metabolism: 9, 16
- Alanine and aspartate metabolism: 8, 13
- Vitamin B6 metabolism: 7, 8
- Urea cycle: 7, 8
- Heme synthesis: 7, 2
- Squalene and cholesterol synthesis: 7, 15
- Sulfur metabolism: 6, 8
- Terpenoid backbone biosynthesis: 6, 3
- Vitamin B2 metabolism: 6, 13
- Glutamate metabolism: 6, 11
- Miscellaneous: 6, 10
- Inositol phosphate metabolism: 6, 6
- Tyrosine metabolism: 5, 13
- Beta-alanine metabolism: 5, 9
- Butanoate metabolism: 5, 9
- Glutathione metabolism: 5, 7
- O-glycan degradation: 5, 2
- Thiamine metabolism: 5, 8
- Nucleotide salvage pathway: 4, 7
- N-glycan degradation: 4, 2
- Drug metabolism: 4, 2
- Nucleotide sugar metabolism: 4, 8
- Lipopolysaccharide biosynthesis: 4, 6
- Vitamin A metabolism: 4, 5
- Unassigned: 4, 9
- Sphingolipid metabolism: 3, 1
- Ascorbate and aldarate metabolism: 3, 4
- Tetrahydrobiopterin metabolism: 3, 3
- Cholesterol metabolism: 3, 2
- Benzoate degradation: 2, 3
- Zeatin biosynthesis: 2, 2
- Biotin metabolism: 2, 5
- Atrazine degradation: 2, 2
- C5-branched dibasic acid metabolism: 2, 3
- Methane metabolism: 2, 1
- Glyoxylate and dicarboxylate metabolism: 2, 2
- Bile acid metabolism: 2, 3
- tRNA Charging: 2, 1
- Histone phosphorylation: 2, 6
- Limonene and pinene degradation: 2, 2
- ROS detoxification: 2, 3
- Taurine and hypotaurine metabolism: 2, 2
- Carbon fixation pathways in prokaryotes: 1, 1
- Steroid metabolism: 1, 1
- Aminobenzoate degradation: 1, 1
- Toluene degradation: 1, 1
- Geraniol degradation: 1, 2
- Biosynthesis of siderophore group nonribosomal peptides: 1, 2
- Primary amine metabolism: 1, 2
- Cyanoamino acid metabolism: 1, 2
- Oxidative phosphorylation: 1, 2
- Lipoate metabolism: 1, 1
- Carbon fixation in photosynthetic organisms: 1, 1
- Selenoamino acid metabolism: 1, 2
- Others: 1, 3
- CoA catabolism: 1, 1
- Bile acid synthesis: 1, 2